Cardiolipin Biosynthesis CL(i-12:0/a-17:0/i-19:0/25:0) (SMP0367649)

Organism: Homo sapiens
Category: Metabolite Pathway / Metabolic

Description:
Cardiolipin (CL) is an important component of the inner mitochondrial membrane where it constitutes about 20% of the total lipid composition. It is essential for the optimal function of numerous enzymes that are involved in mitochondrial energy metabolism (Wikipedia). Cardiolipin biosynthesis occurs mainly in the mitochondria, but there also exists an alternative synthesis route for CDP-diacylglycerol that takes place in the endoplasmic reticulum. This second route may supplement this pathway. All membrane-localized enzymes are coloured dark green in the image. First, dihydroxyacetone phosphate (or glycerone phosphate) from glycolysis is used by the cytosolic enzyme glycerol-3-phosphate dehydrogenase [NAD(+)] to synthesize sn-glycerol 3-phosphate. Second, the mitochondrial outer membrane enzyme glycerol-3-phosphate acyltransferase esterifies an acyl-group to the sn-1 position of sn-glycerol 3-phosphate to form 1-acyl-sn-glycerol 3-phosphate (lysophosphatidic acid or LPA). Third, the enzyme 1-acyl-sn-glycerol-3-phosphate acyltransferase converts LPA into phosphatidic acid (PA or 1,2-diacyl-sn-glycerol 3-phosphate) by esterifying an acyl-group to the sn-2 position of the glycerol backbone. PA is then transferred to the inner mitochondrial membrane to continue cardiolipin synthesis. Fourth, magnesium-dependent phosphatidate cytidylyltransferase catalyzes the conversion of PA into CDP-diacylglycerol. Fifth, CDP-diacylglycerol--glycerol-3-phosphate 3-phosphatidyltransferase synthesizes phosphatidylglycerophosphate (PGP). Sixth, phosphatidylglycerophosphatase and protein-tyrosine phosphatase dephosphorylates PGP to form phosphatidylglycerol (PG). Last, cardiolipin synthase catalyzes the synthesis of cardiolipin by transferring a phosphatidyl group from a second CDP-diacylglycerol to PG. It requires a divalent metal cation cofactor.

Reactions among these elements:
1. Dihydroxyacetone phosphate + NADH => Glycerol 3-phosphate + NAD; catalyst: Glycerol-3-phosphate dehydrogenase [NAD(+)], cytoplasmic (GPD1)
2. Isododecanoyl-CoA + Glycerol 3-phosphate => Coenzyme A + LysoPA(i-12:0/0:0); catalyst: Glycerol-3-phosphate acyltransferase (GPAM)
3. LysoPA(i-12:0/0:0) + Anteisoheptadecanoyl-CoA => PA(i-12:0/a-17:0) + Coenzyme A; catalyst: 1-Acyl-sn-glycerol-3-phosphate acyltransferase epsilon (AGPAT5)
4. Cytidine triphosphate + PA(i-12:0/a-17:0) => Pyrophosphate + CDP-DG(i-12:0/a-17:0); catalyst: Phosphatidate cytidylyltransferase 2 (CDS2)
5. CDP-DG(i-12:0/a-17:0) + Glycerol 3-phosphate => PGP(i-12:0/a-17:0) + Cytidine monophosphate; catalyst: CDP-diacylglycerol--glycerol-3-phosphate 3-phosphatidyltransferase, mitochondrial (PGS1)

Proteins:
Glycerol-3-phosphate dehydrogenase [NAD(+)], cytoplasmic (GPD1, P21695); 1-Acyl-sn-glycerol-3-phosphate acyltransferase epsilon (AGPAT5, Q9NUQ2); Phosphatidate cytidylyltransferase 2 (CDS2, O95674); CDP-diacylglycerol--glycerol-3-phosphate 3-phosphatidyltransferase, mitochondrial (PGS1, Q32NB8); Phosphatidylglycerophosphatase and protein-tyrosine phosphatase 1 (PTPMT1, Q8WUK0); Cardiolipin synthase (CRLS1, Q9UJA2); Glycerol-3-phosphate acyltransferase

Genes in the diagram:
GPAM

Metabolites:
Anteisoheptadecanoyl-CoA; CDP-DG(i-12:0/a-17:0); Coenzyme A; Cytidine monophosphate; Cytidine triphosphate; Dihydroxyacetone phosphate; Glycerol 3-phosphate; Hydrogen Ion; Isododecanoyl-CoA; LysoPA(i-12:0/0:0); NAD; NADH; PA(i-12:0/a-17:0); PG(16:0/16:0); PGP(i-12:0/a-17:0); Phosphate; Pyrophosphate; Water

References:
PMID 16678169, PMID 21173190, PMID 22409430, PMID 18238778, PMID 24549054, PMID 7772607, PMID 14702039, PMID 17974005